One subsystem of KEGG-2 (Salb-GEM), a genome-scale metabolic model of Streptomyces albus J1074: 14 reactions and 17 genes.

reaction | equation | compartment | EC | gene rule | PMID
sn-Glycero-3-phosphocholine glycerophosphohydrolase | H2O + sn-Glycero-3-phosphocholine => sn-Glycerol 3-phosphate + Choline | system | 3.1.4.2, 3.1.4.46 | WP_008405235.1 or WP_003949471.1 or WP_003947105.1 or WP_015508184.1 or WP_010640369.1 | -
sn-Glycerol-3-phosphate:NAD+ 2-oxidoreductase | NAD+ + sn-Glycerol 3-phosphate <=> NADH + H+ + Glycerone phosphate | system | 1.1.1.8, 1.1.1.94 | WP_003951089.1 | -
sn-Glycerol-3-phosphate:NADP+ 2-oxidoreductase | NADP+ + sn-Glycerol 3-phosphate <=> NADPH + H+ + Glycerone phosphate | system | 1.1.1.94 | WP_003951089.1 | -
sn-Glycerol-3-phosphate:(acceptor) 2-oxidoreductase | FAD + sn-Glycerol 3-phosphate <=> Glycerone phosphate + FADH2 | system | 1.1.5.3 | WP_003948563.1 or WP_003946559.1 or WP_003947219.1 | -
sn-glycerol-1-phosphate:NAD 2-oxidoreductase | NADH + H+ + Glycerone phosphate => NAD+ + sn-Glycerol 1-phosphate | system | 1.1.1.261 | WP_008413836.1 | -
sn-glycerol-1-phosphate:NADP 2-oxidoreductase | NADPH + H+ + Glycerone phosphate => NADP+ + sn-Glycerol 1-phosphate | system | 1.1.1.261 | WP_008413836.1 | -
sn-Glycero-3-phosphoethanolamine glycerophosphohydrolase | H2O + sn-Glycero-3-phosphoethanolamine => sn-Glycerol 3-phosphate + Ethanolamine | system | 3.1.4.2, 3.1.4.46 | WP_008405235.1 or WP_003949471.1 or WP_003947105.1 or WP_015508184.1 or WP_010640369.1 | -
ATP:1,2-diacylglycerol 3-phosphotransferase | ATP + 1,2-Diacyl-sn-glycerol <=> ADP + Phosphatidate | system | 2.7.1.107 | WP_003947190.1 | -
CTP:phosphatidate cytidyltransferase | CTP + Phosphatidate <=> Diphosphate + CDP-diacylglycerol | system | 2.7.7.41 | WP_026048262.1 | -
acyl-CoA:1-acyl-sn-glycerol-3-phosphate 2-O-acyltransferase | CoA + Phosphatidate <=> Acyl-CoA + 1-Acyl-sn-glycerol 3-phosphate | system | 2.3.1.51 | WP_003946811.1 or WP_003947617.1 or WP_003947106.1 | -
cardiolipin synthase | 2 Phosphatidylglycerol <=> Glycerol + Cardiolipin | system | 2.7.8.- | WP_008409264.1 | -
2,3-bis-(O-phytany)l-sn-glycerol 1-phosphate:NAD+ oxidoreductase | 8 NADH + 8 H+ + 2,3-Bis-O-(geranylgeranyl)glycerol 1-phosphate => 8 NAD+ + 2,3-Bis-(O-phytanyl)-sn-glycerol 1-phosphate | system | 1.3.1.101 | WP_003948739.1 | -
2,3-bis-(O-phytany)l-sn-glycerol 1-phosphate:NADP+ oxidoreductase | 8 NADPH + 8 H+ + 2,3-Bis-O-(geranylgeranyl)glycerol 1-phosphate => 8 NADP+ + 2,3-Bis-(O-phytanyl)-sn-glycerol 1-phosphate | system | 1.3.1.101 | WP_003948739.1 | -
2,3-bis-(O-phytanyl)-sn-glycero-phospholipid:ferredoxin oxidoreductase | Reduced acceptor + 2,3-Bis-O-(geranylgeranyl)glycerol 1-phosphate => Acceptor + 2,3-Bis-(O-phytanyl)-sn-glycerol 1-phosphate | system | 1.3.7.11 | WP_003948739.1 | -

Genes: WP_003951089.1, WP_003948563.1, WP_003946559.1, WP_003947219.1, WP_008405235.1, WP_003949471.1, WP_003947105.1, WP_015508184.1, WP_010640369.1, WP_026048262.1, WP_003947190.1, WP_003946811.1, WP_003947617.1, WP_003947106.1, WP_008413836.1, WP_008409264.1, WP_003948739.1

Subsystem: Glycerophospholipid metabolism